# O-Antigen repeat unit biosynthesis - Listeria monocytogenes Finland 1998
KEGG pathway lms00542
Organism: Listeria monocytogenes Finland 1998 (Prokaryotes > Bacteria > Bacilli > Listeria)
The steps and any description are KEGG's general ones. This genome's genes are matched to them by orthology.
Class: Metabolism > Glycan biosynthesis and metabolism

## Genes
LMLG_1871: glycosyl transferase [K02851; EC 2.7.8.33, 2.7.8.35]
LMLG_2956: undecaprenyl-phosphate N-acetylglucosaminyl 1-phosphate transferase [K02851; EC 2.7.8.33, 2.7.8.35]
